EColiCore2_deFBA (YannickDuport/rdeFBA-Variability): Reactions with no subsystem (part 1 of 6)
Organism: an organism or community that the file does not name
428 reactions and 2 genes.

reaction | equation | compartment | EC | gene rule | PMID
Maintenance | ATP C10H12N5O13P3 + H2O → ADP C10H12N5O10P2 + H+ + Phosphate | cytosol | - | - | -
3OAR140_enzyme | 140 L-Alanine + 40 L-Aspartate + 60 L-Glutamate + 24 L-Phenylalanine + 116 Glycine + 8 L-Histidine + 80 L-Isoleucine + 40 L-Lysine + 72 L-Leucine + 44 L-Methionine + 56 L-Asparagine + 12 L-Proline + 20 L-Glutamine + 60 L-Arginine + 56 L-Serine + 56 L-Threonine + 72 L-Valine + 4 L-Tryptophan + 16 L-Tyrosine + 976 ATP C10H12N5O13P3 + 1952 GTP C10H12N5O14P3 → 3OAR140_enzyme + 976 AMP C10H12N5O7P + 976 Diphosphate + 1952 GDP C10H12N5O11P2 + 1952 Phosphate | cytosol | - | R_gene | -
3OAS140_enzyme | 96 L-Alanine + 12 L-Cysteine + 40 L-Aspartate + 50 L-Glutamate + 26 L-Phenylalanine + 98 Glycine + 20 L-Histidine + 48 L-Isoleucine + 32 L-Lysine + 54 L-Leucine + 34 L-Methionine + 26 L-Asparagine + 24 L-Proline + 22 L-Glutamine + 34 L-Arginine + 64 L-Serine + 46 L-Threonine + 62 L-Valine + 4 L-Tryptophan + 20 L-Tyrosine + 812 ATP C10H12N5O13P3 + 1624 GTP C10H12N5O14P3 → 3OAS140_enzyme + 812 AMP C10H12N5O7P + 812 Diphosphate + 1624 GDP C10H12N5O11P2 + 1624 Phosphate | cytosol | - | R_gene | -
5DOAN_enzyme | 64 L-Alanine + 10 L-Cysteine + 24 L-Aspartate + 30 L-Glutamate + 16 L-Phenylalanine + 44 Glycine + 14 L-Histidine + 36 L-Isoleucine + 22 L-Lysine + 46 L-Leucine + 8 L-Methionine + 18 L-Asparagine + 12 L-Proline + 16 L-Glutamine + 12 L-Arginine + 24 L-Serine + 18 L-Threonine + 42 L-Valine + 8 L-Tyrosine + 464 ATP C10H12N5O13P3 + 928 GTP C10H12N5O14P3 → 5DOAN_enzyme + 464 AMP C10H12N5O7P + 464 Diphosphate + 928 GDP C10H12N5O11P2 + 928 Phosphate | cytosol | - | R_gene | -
A5PISO_enzyme | 128 L-Alanine + 28 L-Cysteine + 80 L-Aspartate + 64 L-Glutamate + 44 L-Phenylalanine + 120 Glycine + 52 L-Histidine + 72 L-Isoleucine + 56 L-Lysine + 144 L-Leucine + 68 L-Methionine + 28 L-Asparagine + 52 L-Proline + 32 L-Glutamine + 68 L-Arginine + 68 L-Serine + 76 L-Threonine + 124 L-Valine + 4 L-Tryptophan + 4 L-Tyrosine + 1312 ATP C10H12N5O13P3 + 2624 GTP C10H12N5O14P3 → A5PISO_enzyme + 1312 AMP C10H12N5O7P + 1312 Diphosphate + 2624 GDP C10H12N5O11P2 + 2624 Phosphate | cytosol | - | R_gene | -
AACPS3_enzyme | 62 L-Alanine + 4 L-Cysteine + 36 L-Aspartate + 59 L-Glutamate + 38 L-Phenylalanine + 59 Glycine + 17 L-Histidine + 46 L-Isoleucine + 42 L-Lysine + 83 L-Leucine + 25 L-Methionine + 16 L-Asparagine + 42 L-Proline + 31 L-Glutamine + 52 L-Arginine + 36 L-Serine + 50 L-Threonine + 68 L-Valine + 8 L-Tryptophan + 23 L-Tyrosine + 797 ATP C10H12N5O13P3 + 1594 GTP C10H12N5O14P3 → AACPS3_enzyme + 797 AMP C10H12N5O7P + 797 Diphosphate + 1594 GDP C10H12N5O11P2 + 1594 Phosphate | cytosol | - | R_gene | -
AACPS4_enzyme | 62 L-Alanine + 4 L-Cysteine + 36 L-Aspartate + 59 L-Glutamate + 38 L-Phenylalanine + 59 Glycine + 17 L-Histidine + 46 L-Isoleucine + 42 L-Lysine + 83 L-Leucine + 25 L-Methionine + 16 L-Asparagine + 42 L-Proline + 31 L-Glutamine + 52 L-Arginine + 36 L-Serine + 50 L-Threonine + 68 L-Valine + 8 L-Tryptophan + 23 L-Tyrosine + 797 ATP C10H12N5O13P3 + 1594 GTP C10H12N5O14P3 → AACPS4_enzyme + 797 AMP C10H12N5O7P + 797 Diphosphate + 1594 GDP C10H12N5O11P2 + 1594 Phosphate | cytosol | - | R_gene | -
AACPS7_enzyme | 62 L-Alanine + 4 L-Cysteine + 36 L-Aspartate + 59 L-Glutamate + 38 L-Phenylalanine + 59 Glycine + 17 L-Histidine + 46 L-Isoleucine + 42 L-Lysine + 83 L-Leucine + 25 L-Methionine + 16 L-Asparagine + 42 L-Proline + 31 L-Glutamine + 52 L-Arginine + 36 L-Serine + 50 L-Threonine + 68 L-Valine + 8 L-Tryptophan + 23 L-Tyrosine + 797 ATP C10H12N5O13P3 + 1594 GTP C10H12N5O14P3 → AACPS7_enzyme + 797 AMP C10H12N5O7P + 797 Diphosphate + 1594 GDP C10H12N5O11P2 + 1594 Phosphate | cytosol | - | R_gene | -
ACACT1r_enzyme | 126 L-Alanine + 4 L-Cysteine + 38 L-Aspartate + 46 L-Glutamate + 26 L-Phenylalanine + 78 Glycine + 18 L-Histidine + 38 L-Isoleucine + 26 L-Lysine + 92 L-Leucine + 32 L-Methionine + 20 L-Asparagine + 38 L-Proline + 36 L-Glutamine + 62 L-Arginine + 50 L-Serine + 56 L-Threonine + 64 L-Valine + 6 L-Tryptophan + 16 L-Tyrosine + 872 ATP C10H12N5O13P3 + 1744 GTP C10H12N5O14P3 → ACACT1r_enzyme + 872 AMP C10H12N5O7P + 872 Diphosphate + 1744 GDP C10H12N5O11P2 + 1744 Phosphate | cytosol | - | R_gene | -
ACACT2r_enzyme | 126 L-Alanine + 4 L-Cysteine + 38 L-Aspartate + 46 L-Glutamate + 26 L-Phenylalanine + 78 Glycine + 18 L-Histidine + 38 L-Isoleucine + 26 L-Lysine + 92 L-Leucine + 32 L-Methionine + 20 L-Asparagine + 38 L-Proline + 36 L-Glutamine + 62 L-Arginine + 50 L-Serine + 56 L-Threonine + 64 L-Valine + 6 L-Tryptophan + 16 L-Tyrosine + 872 ATP C10H12N5O13P3 + 1744 GTP C10H12N5O14P3 → ACACT2r_enzyme + 872 AMP C10H12N5O7P + 872 Diphosphate + 1744 GDP C10H12N5O11P2 + 1744 Phosphate | cytosol | - | R_gene | -
ACACT3r_enzyme | 126 L-Alanine + 4 L-Cysteine + 38 L-Aspartate + 46 L-Glutamate + 26 L-Phenylalanine + 78 Glycine + 18 L-Histidine + 38 L-Isoleucine + 26 L-Lysine + 92 L-Leucine + 32 L-Methionine + 20 L-Asparagine + 38 L-Proline + 36 L-Glutamine + 62 L-Arginine + 50 L-Serine + 56 L-Threonine + 64 L-Valine + 6 L-Tryptophan + 16 L-Tyrosine + 872 ATP C10H12N5O13P3 + 1744 GTP C10H12N5O14P3 → ACACT3r_enzyme + 872 AMP C10H12N5O7P + 872 Diphosphate + 1744 GDP C10H12N5O11P2 + 1744 Phosphate | cytosol | - | R_gene | -
ACACT4r_enzyme | 126 L-Alanine + 4 L-Cysteine + 38 L-Aspartate + 46 L-Glutamate + 26 L-Phenylalanine + 78 Glycine + 18 L-Histidine + 38 L-Isoleucine + 26 L-Lysine + 92 L-Leucine + 32 L-Methionine + 20 L-Asparagine + 38 L-Proline + 36 L-Glutamine + 62 L-Arginine + 50 L-Serine + 56 L-Threonine + 64 L-Valine + 6 L-Tryptophan + 16 L-Tyrosine + 872 ATP C10H12N5O13P3 + 1744 GTP C10H12N5O14P3 → ACACT4r_enzyme + 872 AMP C10H12N5O7P + 872 Diphosphate + 1744 GDP C10H12N5O11P2 + 1744 Phosphate | cytosol | - | R_gene | -
ACACT5r_enzyme | 126 L-Alanine + 4 L-Cysteine + 38 L-Aspartate + 46 L-Glutamate + 26 L-Phenylalanine + 78 Glycine + 18 L-Histidine + 38 L-Isoleucine + 26 L-Lysine + 92 L-Leucine + 32 L-Methionine + 20 L-Asparagine + 38 L-Proline + 36 L-Glutamine + 62 L-Arginine + 50 L-Serine + 56 L-Threonine + 64 L-Valine + 6 L-Tryptophan + 16 L-Tyrosine + 872 ATP C10H12N5O13P3 + 1744 GTP C10H12N5O14P3 → ACACT5r_enzyme + 872 AMP C10H12N5O7P + 872 Diphosphate + 1744 GDP C10H12N5O11P2 + 1744 Phosphate | cytosol | - | R_gene | -
ACACT6r_enzyme | 126 L-Alanine + 4 L-Cysteine + 38 L-Aspartate + 46 L-Glutamate + 26 L-Phenylalanine + 78 Glycine + 18 L-Histidine + 38 L-Isoleucine + 26 L-Lysine + 92 L-Leucine + 32 L-Methionine + 20 L-Asparagine + 38 L-Proline + 36 L-Glutamine + 62 L-Arginine + 50 L-Serine + 56 L-Threonine + 64 L-Valine + 6 L-Tryptophan + 16 L-Tyrosine + 872 ATP C10H12N5O13P3 + 1744 GTP C10H12N5O14P3 → ACACT6r_enzyme + 872 AMP C10H12N5O7P + 872 Diphosphate + 1744 GDP C10H12N5O11P2 + 1744 Phosphate | cytosol | - | R_gene | -
ACACT7r_enzyme | 126 L-Alanine + 4 L-Cysteine + 38 L-Aspartate + 46 L-Glutamate + 26 L-Phenylalanine + 78 Glycine + 18 L-Histidine + 38 L-Isoleucine + 26 L-Lysine + 92 L-Leucine + 32 L-Methionine + 20 L-Asparagine + 38 L-Proline + 36 L-Glutamine + 62 L-Arginine + 50 L-Serine + 56 L-Threonine + 64 L-Valine + 6 L-Tryptophan + 16 L-Tyrosine + 872 ATP C10H12N5O13P3 + 1744 GTP C10H12N5O14P3 → ACACT7r_enzyme + 872 AMP C10H12N5O7P + 872 Diphosphate + 1744 GDP C10H12N5O11P2 + 1744 Phosphate | cytosol | - | R_gene | -
ACALD_enzyme | 47 L-Alanine + 2 L-Cysteine + 17 L-Aspartate + 19 L-Glutamate + 5 L-Phenylalanine + 25 Glycine + 6 L-Histidine + 24 L-Isoleucine + 13 L-Lysine + 21 L-Leucine + 14 L-Methionine + 12 L-Asparagine + 16 L-Proline + 11 L-Glutamine + 15 L-Arginine + 16 L-Serine + 15 L-Threonine + 30 L-Valine + L-Tryptophan + 7 L-Tyrosine + 316 ATP C10H12N5O13P3 + 632 GTP C10H12N5O14P3 → ACALD_enzyme + 316 AMP C10H12N5O7P + 316 Diphosphate + 632 GDP C10H12N5O11P2 + 632 Phosphate | cytosol | - | R_gene | -
ACCOAC_enzyme | 223 L-Alanine + 26 L-Cysteine + 97 L-Aspartate + 171 L-Glutamate + 58 L-Phenylalanine + 155 Glycine + 28 L-Histidine + 143 L-Isoleucine + 113 L-Lysine + 166 L-Leucine + 88 L-Methionine + 52 L-Asparagine + 119 L-Proline + 70 L-Glutamine + 129 L-Arginine + 116 L-Serine + 63 L-Threonine + 134 L-Valine + 9 L-Tryptophan + 47 L-Tyrosine + 2 Zinc + 2007 ATP C10H12N5O13P3 + 4014 GTP C10H12N5O14P3 → ACCOAC_enzyme + 2007 AMP C10H12N5O7P + 2007 Diphosphate + 4014 GDP C10H12N5O11P2 + 4014 Phosphate | cytosol | - | R_gene | -
ACGK_enzyme | 60 L-Alanine + 2 L-Cysteine + 30 L-Aspartate + 26 L-Glutamate + 6 L-Phenylalanine + 54 Glycine + 10 L-Histidine + 36 L-Isoleucine + 26 L-Lysine + 74 L-Leucine + 16 L-Methionine + 22 L-Asparagine + 20 L-Proline + 22 L-Glutamine + 18 L-Arginine + 22 L-Serine + 24 L-Threonine + 40 L-Valine + 4 L-Tryptophan + 4 L-Tyrosine + 516 ATP C10H12N5O13P3 + 1032 GTP C10H12N5O14P3 → ACGK_enzyme + 516 AMP C10H12N5O7P + 516 Diphosphate + 1032 GDP C10H12N5O11P2 + 1032 Phosphate | cytosol | - | R_gene | -
ACGS_enzyme | 204 L-Alanine + 36 L-Cysteine + 138 L-Aspartate + 204 L-Glutamate + 84 L-Phenylalanine + 204 Glycine + 84 L-Histidine + 222 L-Isoleucine + 114 L-Lysine + 258 L-Leucine + 54 L-Methionine + 96 L-Asparagine + 78 L-Proline + 138 L-Glutamine + 186 L-Arginine + 174 L-Serine + 126 L-Threonine + 192 L-Valine + 6 L-Tryptophan + 60 L-Tyrosine + 2658 ATP C10H12N5O13P3 + 5316 GTP C10H12N5O14P3 → ACGS_enzyme + 2658 AMP C10H12N5O7P + 2658 Diphosphate + 5316 GDP C10H12N5O11P2 + 5316 Phosphate | cytosol | - | R_gene | -
ACHBS_enzyme | 145 L-Alanine + 20 L-Cysteine + 66 L-Aspartate + 64 L-Glutamate + 39 L-Phenylalanine + 93 Glycine + 32 L-Histidine + 101 L-Isoleucine + 40 L-Lysine + 103 L-Leucine + 46 L-Methionine + 45 L-Asparagine + 77 L-Proline + 76 L-Glutamine + 53 L-Arginine + 50 L-Serine + 63 L-Threonine + 78 L-Valine + 9 L-Tryptophan + 20 L-Tyrosine + 2 Magnesium + 2 Thiamine diphosphate + 1220 ATP C10H12N5O13P3 + 2440 GTP C10H12N5O14P3 → ACHBS_enzyme + 1220 AMP C10H12N5O7P + 1220 Diphosphate + 2440 GDP C10H12N5O11P2 + 2440 Phosphate | cytosol | - | R_gene | -
ACKr_enzyme | 84 L-Alanine + 12 L-Cysteine + 38 L-Aspartate + 58 L-Glutamate + 26 L-Phenylalanine + 72 Glycine + 30 L-Histidine + 50 L-Isoleucine + 46 L-Lysine + 84 L-Leucine + 20 L-Methionine + 36 L-Asparagine + 24 L-Proline + 16 L-Glutamine + 30 L-Arginine + 50 L-Serine + 42 L-Threonine + 54 L-Valine + 2 L-Tryptophan + 26 L-Tyrosine + 2 Magnesium + 800 ATP C10H12N5O13P3 + 1600 GTP C10H12N5O14P3 → ACKr_enzyme + 800 AMP C10H12N5O7P + 800 Diphosphate + 1600 GDP C10H12N5O11P2 + 1600 Phosphate | cytosol | - | R_gene | -
ACLS_enzyme | 145 L-Alanine + 20 L-Cysteine + 66 L-Aspartate + 64 L-Glutamate + 39 L-Phenylalanine + 93 Glycine + 32 L-Histidine + 101 L-Isoleucine + 40 L-Lysine + 103 L-Leucine + 46 L-Methionine + 45 L-Asparagine + 77 L-Proline + 76 L-Glutamine + 53 L-Arginine + 50 L-Serine + 63 L-Threonine + 78 L-Valine + 9 L-Tryptophan + 20 L-Tyrosine + 2 Magnesium + 2 Thiamine diphosphate + 1220 ATP C10H12N5O13P3 + 2440 GTP C10H12N5O14P3 → ACLS_enzyme + 1220 AMP C10H12N5O7P + 1220 Diphosphate + 2440 GDP C10H12N5O11P2 + 2440 Phosphate | cytosol | - | R_gene | -
ACOAD1f_enzyme | 81 L-Alanine + 8 L-Cysteine + 38 L-Aspartate + 45 L-Glutamate + 27 L-Phenylalanine + 71 Glycine + 20 L-Histidine + 54 L-Isoleucine + 41 L-Lysine + 96 L-Leucine + 22 L-Methionine + 26 L-Asparagine + 45 L-Proline + 29 L-Glutamine + 45 L-Arginine + 42 L-Serine + 37 L-Threonine + 53 L-Valine + 12 L-Tryptophan + 22 L-Tyrosine + 814 ATP C10H12N5O13P3 + 1628 GTP C10H12N5O14P3 → ACOAD1f_enzyme + 814 AMP C10H12N5O7P + 814 Diphosphate + 1628 GDP C10H12N5O11P2 + 1628 Phosphate | cytosol | - | R_gene | -
ACOAD2f_enzyme | 81 L-Alanine + 8 L-Cysteine + 38 L-Aspartate + 45 L-Glutamate + 27 L-Phenylalanine + 71 Glycine + 20 L-Histidine + 54 L-Isoleucine + 41 L-Lysine + 96 L-Leucine + 22 L-Methionine + 26 L-Asparagine + 45 L-Proline + 29 L-Glutamine + 45 L-Arginine + 42 L-Serine + 37 L-Threonine + 53 L-Valine + 12 L-Tryptophan + 22 L-Tyrosine + 814 ATP C10H12N5O13P3 + 1628 GTP C10H12N5O14P3 → ACOAD2f_enzyme + 814 AMP C10H12N5O7P + 814 Diphosphate + 1628 GDP C10H12N5O11P2 + 1628 Phosphate | cytosol | - | R_gene | -
ACOAD3f_enzyme | 81 L-Alanine + 8 L-Cysteine + 38 L-Aspartate + 45 L-Glutamate + 27 L-Phenylalanine + 71 Glycine + 20 L-Histidine + 54 L-Isoleucine + 41 L-Lysine + 96 L-Leucine + 22 L-Methionine + 26 L-Asparagine + 45 L-Proline + 29 L-Glutamine + 45 L-Arginine + 42 L-Serine + 37 L-Threonine + 53 L-Valine + 12 L-Tryptophan + 22 L-Tyrosine + 814 ATP C10H12N5O13P3 + 1628 GTP C10H12N5O14P3 → ACOAD3f_enzyme + 814 AMP C10H12N5O7P + 814 Diphosphate + 1628 GDP C10H12N5O11P2 + 1628 Phosphate | cytosol | - | R_gene | -
ACOAD4f_enzyme | 81 L-Alanine + 8 L-Cysteine + 38 L-Aspartate + 45 L-Glutamate + 27 L-Phenylalanine + 71 Glycine + 20 L-Histidine + 54 L-Isoleucine + 41 L-Lysine + 96 L-Leucine + 22 L-Methionine + 26 L-Asparagine + 45 L-Proline + 29 L-Glutamine + 45 L-Arginine + 42 L-Serine + 37 L-Threonine + 53 L-Valine + 12 L-Tryptophan + 22 L-Tyrosine + 814 ATP C10H12N5O13P3 + 1628 GTP C10H12N5O14P3 → ACOAD4f_enzyme + 814 AMP C10H12N5O7P + 814 Diphosphate + 1628 GDP C10H12N5O11P2 + 1628 Phosphate | cytosol | - | R_gene | -
ACOAD5f_enzyme | 81 L-Alanine + 8 L-Cysteine + 38 L-Aspartate + 45 L-Glutamate + 27 L-Phenylalanine + 71 Glycine + 20 L-Histidine + 54 L-Isoleucine + 41 L-Lysine + 96 L-Leucine + 22 L-Methionine + 26 L-Asparagine + 45 L-Proline + 29 L-Glutamine + 45 L-Arginine + 42 L-Serine + 37 L-Threonine + 53 L-Valine + 12 L-Tryptophan + 22 L-Tyrosine + 814 ATP C10H12N5O13P3 + 1628 GTP C10H12N5O14P3 → ACOAD5f_enzyme + 814 AMP C10H12N5O7P + 814 Diphosphate + 1628 GDP C10H12N5O11P2 + 1628 Phosphate | cytosol | - | R_gene | -
ACOAD6f_enzyme | 81 L-Alanine + 8 L-Cysteine + 38 L-Aspartate + 45 L-Glutamate + 27 L-Phenylalanine + 71 Glycine + 20 L-Histidine + 54 L-Isoleucine + 41 L-Lysine + 96 L-Leucine + 22 L-Methionine + 26 L-Asparagine + 45 L-Proline + 29 L-Glutamine + 45 L-Arginine + 42 L-Serine + 37 L-Threonine + 53 L-Valine + 12 L-Tryptophan + 22 L-Tyrosine + 814 ATP C10H12N5O13P3 + 1628 GTP C10H12N5O14P3 → ACOAD6f_enzyme + 814 AMP C10H12N5O7P + 814 Diphosphate + 1628 GDP C10H12N5O11P2 + 1628 Phosphate | cytosol | - | R_gene | -
ACOAD7f_enzyme | 81 L-Alanine + 8 L-Cysteine + 38 L-Aspartate + 45 L-Glutamate + 27 L-Phenylalanine + 71 Glycine + 20 L-Histidine + 54 L-Isoleucine + 41 L-Lysine + 96 L-Leucine + 22 L-Methionine + 26 L-Asparagine + 45 L-Proline + 29 L-Glutamine + 45 L-Arginine + 42 L-Serine + 37 L-Threonine + 53 L-Valine + 12 L-Tryptophan + 22 L-Tyrosine + 814 ATP C10H12N5O13P3 + 1628 GTP C10H12N5O14P3 → ACOAD7f_enzyme + 814 AMP C10H12N5O7P + 814 Diphosphate + 1628 GDP C10H12N5O11P2 + 1628 Phosphate | cytosol | - | R_gene | -
ACODA_enzyme | 64 L-Alanine + 16 L-Cysteine + 46 L-Aspartate + 48 L-Glutamate + 28 L-Phenylalanine + 58 Glycine + 34 L-Histidine + 50 L-Isoleucine + 28 L-Lysine + 88 L-Leucine + 14 L-Methionine + 32 L-Asparagine + 56 L-Proline + 24 L-Glutamine + 36 L-Arginine + 26 L-Serine + 54 L-Threonine + 36 L-Valine + 8 L-Tryptophan + 20 L-Tyrosine + 4 Zinc + 2 Reduced glutathione + 766 ATP C10H12N5O13P3 + 1532 GTP C10H12N5O14P3 → ACODA_enzyme + 766 AMP C10H12N5O7P + 766 Diphosphate + 1532 GDP C10H12N5O11P2 + 1532 Phosphate | cytosol | - | R_gene | -
ACONTa_enzyme | 97 L-Alanine + 10 L-Cysteine + 55 L-Aspartate + 57 L-Glutamate + 29 L-Phenylalanine + 76 Glycine + 15 L-Histidine + 47 L-Isoleucine + 49 L-Lysine + 88 L-Leucine + 23 L-Methionine + 31 L-Asparagine + 54 L-Proline + 25 L-Glutamine + 39 L-Arginine + 36 L-Serine + 47 L-Threonine + 58 L-Valine + 8 L-Tryptophan + 21 L-Tyrosine + [4Fe-4S] iron-sulfur cluster + 865 ATP C10H12N5O13P3 + 1730 GTP C10H12N5O14P3 → ACONTa_enzyme + 865 AMP C10H12N5O7P + 865 Diphosphate + 1730 GDP C10H12N5O11P2 + 1730 Phosphate | cytosol | - | R_gene | -
ACONTb_enzyme | 97 L-Alanine + 10 L-Cysteine + 55 L-Aspartate + 57 L-Glutamate + 29 L-Phenylalanine + 76 Glycine + 15 L-Histidine + 47 L-Isoleucine + 49 L-Lysine + 88 L-Leucine + 23 L-Methionine + 31 L-Asparagine + 54 L-Proline + 25 L-Glutamine + 39 L-Arginine + 36 L-Serine + 47 L-Threonine + 58 L-Valine + 8 L-Tryptophan + 21 L-Tyrosine + [4Fe-4S] iron-sulfur cluster + 865 ATP C10H12N5O13P3 + 1730 GTP C10H12N5O14P3 → ACONTb_enzyme + 865 AMP C10H12N5O7P + 865 Diphosphate + 1730 GDP C10H12N5O11P2 + 1730 Phosphate | cytosol | - | R_gene | -
ACOTA_enzyme | 52 L-Alanine + 6 L-Cysteine + 16 L-Aspartate + 26 L-Glutamate + 20 L-Phenylalanine + 42 Glycine + 13 L-Histidine + 18 L-Isoleucine + 13 L-Lysine + 36 L-Leucine + 6 L-Methionine + 21 L-Asparagine + 17 L-Proline + 13 L-Glutamine + 21 L-Arginine + 19 L-Serine + 21 L-Threonine + 30 L-Valine + 4 L-Tryptophan + 12 L-Tyrosine + Pyridoxine 5'-phosphate + 406 ATP C10H12N5O13P3 + 812 GTP C10H12N5O14P3 → ACOTA_enzyme + 406 AMP C10H12N5O7P + 406 Diphosphate + 812 GDP C10H12N5O11P2 + 812 Phosphate | cytosol | - | R_gene | -
ACPPAT160_enzyme | 81 L-Alanine + 8 L-Cysteine + 34 L-Aspartate + 50 L-Glutamate + 18 L-Phenylalanine + 64 Glycine + 7 L-Histidine + 39 L-Isoleucine + 38 L-Lysine + 109 L-Leucine + 18 L-Methionine + 29 L-Asparagine + 29 L-Proline + 42 L-Glutamine + 45 L-Arginine + 53 L-Serine + 42 L-Threonine + 69 L-Valine + 6 L-Tryptophan + 9 L-Tyrosine + 790 ATP C10H12N5O13P3 + 1580 GTP C10H12N5O14P3 → ACPPAT160_enzyme + 790 AMP C10H12N5O7P + 790 Diphosphate + 1580 GDP C10H12N5O11P2 + 1580 Phosphate | cytosol | - | R_gene | -
ACPPAT161_enzyme | 81 L-Alanine + 8 L-Cysteine + 34 L-Aspartate + 50 L-Glutamate + 18 L-Phenylalanine + 64 Glycine + 7 L-Histidine + 39 L-Isoleucine + 38 L-Lysine + 109 L-Leucine + 18 L-Methionine + 29 L-Asparagine + 29 L-Proline + 42 L-Glutamine + 45 L-Arginine + 53 L-Serine + 42 L-Threonine + 69 L-Valine + 6 L-Tryptophan + 9 L-Tyrosine + 790 ATP C10H12N5O13P3 + 1580 GTP C10H12N5O14P3 → ACPPAT161_enzyme + 790 AMP C10H12N5O7P + 790 Diphosphate + 1580 GDP C10H12N5O11P2 + 1580 Phosphate | cytosol | - | R_gene | -
ACt2rpp_enzyme | 40 L-Alanine + 2 L-Cysteine + 4 L-Aspartate + 8 L-Glutamate + 36 L-Phenylalanine + 54 Glycine + 6 L-Histidine + 30 L-Isoleucine + 10 L-Lysine + 62 L-Leucine + 14 L-Methionine + 18 L-Asparagine + 10 L-Proline + 8 L-Glutamine + 4 L-Arginine + 10 L-Serine + 24 L-Threonine + 18 L-Valine + 6 L-Tryptophan + 12 L-Tyrosine + 376 ATP C10H12N5O13P3 + 752 GTP C10H12N5O14P3 → ACt2rpp_enzyme + 376 AMP C10H12N5O7P + 376 Diphosphate + 752 GDP C10H12N5O11P2 + 752 Phosphate | cytosol | - | R_gene | -
ADCL_enzyme | 48 L-Alanine + 20 L-Cysteine + 22 L-Aspartate + 32 L-Glutamate + 14 L-Phenylalanine + 36 Glycine + 12 L-Histidine + 24 L-Isoleucine + 12 L-Lysine + 66 L-Leucine + 14 L-Methionine + 24 L-Asparagine + 20 L-Proline + 34 L-Glutamine + 36 L-Arginine + 40 L-Serine + 24 L-Threonine + 40 L-Valine + 6 L-Tryptophan + 14 L-Tyrosine + 2 Pyridoxine 5'-phosphate + 538 ATP C10H12N5O13P3 + 1076 GTP C10H12N5O14P3 → ADCL_enzyme + 538 AMP C10H12N5O7P + 538 Diphosphate + 1076 GDP C10H12N5O11P2 + 1076 Phosphate | cytosol | - | R_gene | -
ADCS_enzyme | 53 L-Alanine + 10 L-Cysteine + 40 L-Aspartate + 40 L-Glutamate + 28 L-Phenylalanine + 40 Glycine + 21 L-Histidine + 37 L-Isoleucine + 19 L-Lysine + 68 L-Leucine + 12 L-Methionine + 21 L-Asparagine + 33 L-Proline + 38 L-Glutamine + 38 L-Arginine + 40 L-Serine + 35 L-Threonine + 41 L-Valine + 10 L-Tryptophan + 16 L-Tyrosine + Magnesium + 640 ATP C10H12N5O13P3 + 1280 GTP C10H12N5O14P3 → ADCS_enzyme + 640 AMP C10H12N5O7P + 640 Diphosphate + 1280 GDP C10H12N5O11P2 + 1280 Phosphate | cytosol | - | R_gene | -
ADK1_enzyme | 19 L-Alanine + L-Cysteine + 17 L-Aspartate + 18 L-Glutamate + 5 L-Phenylalanine + 20 Glycine + 3 L-Histidine + 14 L-Isoleucine + 18 L-Lysine + 16 L-Leucine + 6 L-Methionine + 4 L-Asparagine + 10 L-Proline + 8 L-Glutamine + 13 L-Arginine + 5 L-Serine + 11 L-Threonine + 19 L-Valine + 7 L-Tyrosine + 214 ATP C10H12N5O13P3 + 428 GTP C10H12N5O14P3 → ADK1_enzyme + 214 AMP C10H12N5O7P + 214 Diphosphate + 428 GDP C10H12N5O11P2 + 428 Phosphate | cytosol | - | R_gene | -
ADNK1_enzyme | 19 L-Alanine + L-Cysteine + 17 L-Aspartate + 18 L-Glutamate + 5 L-Phenylalanine + 20 Glycine + 3 L-Histidine + 14 L-Isoleucine + 18 L-Lysine + 16 L-Leucine + 6 L-Methionine + 4 L-Asparagine + 10 L-Proline + 8 L-Glutamine + 13 L-Arginine + 5 L-Serine + 11 L-Threonine + 19 L-Valine + 7 L-Tyrosine + 214 ATP C10H12N5O13P3 + 428 GTP C10H12N5O14P3 → ADNK1_enzyme + 214 AMP C10H12N5O7P + 214 Diphosphate + 428 GDP C10H12N5O11P2 + 428 Phosphate | cytosol | - | R_gene | -
ADSK_enzyme | 15 L-Alanine + 2 L-Cysteine + 11 L-Aspartate + 17 L-Glutamate + 6 L-Phenylalanine + 18 Glycine + 10 L-Histidine + 8 L-Isoleucine + 6 L-Lysine + 24 L-Leucine + 3 L-Methionine + 8 L-Asparagine + 5 L-Proline + 7 L-Glutamine + 16 L-Arginine + 11 L-Serine + 8 L-Threonine + 21 L-Valine + 2 L-Tryptophan + 3 L-Tyrosine + 201 ATP C10H12N5O13P3 + 402 GTP C10H12N5O14P3 → ADSK_enzyme + 201 AMP C10H12N5O7P + 201 Diphosphate + 402 GDP C10H12N5O11P2 + 402 Phosphate | cytosol | - | R_gene | -
ADSL1r_enzyme | 172 L-Alanine + 8 L-Cysteine + 104 L-Aspartate + 148 L-Glutamate + 60 L-Phenylalanine + 104 Glycine + 56 L-Histidine + 132 L-Isoleucine + 104 L-Lysine + 180 L-Leucine + 36 L-Methionine + 76 L-Asparagine + 68 L-Proline + 68 L-Glutamine + 100 L-Arginine + 92 L-Serine + 88 L-Threonine + 128 L-Valine + 28 L-Tryptophan + 72 L-Tyrosine + 1824 ATP C10H12N5O13P3 + 3648 GTP C10H12N5O14P3 → ADSL1r_enzyme + 1824 AMP C10H12N5O7P + 1824 Diphosphate + 3648 GDP C10H12N5O11P2 + 3648 Phosphate | cytosol | - | R_gene | -
ADSL2r_enzyme | 172 L-Alanine + 8 L-Cysteine + 104 L-Aspartate + 148 L-Glutamate + 60 L-Phenylalanine + 104 Glycine + 56 L-Histidine + 132 L-Isoleucine + 104 L-Lysine + 180 L-Leucine + 36 L-Methionine + 76 L-Asparagine + 68 L-Proline + 68 L-Glutamine + 100 L-Arginine + 92 L-Serine + 88 L-Threonine + 128 L-Valine + 28 L-Tryptophan + 72 L-Tyrosine + 1824 ATP C10H12N5O13P3 + 3648 GTP C10H12N5O14P3 → ADSL2r_enzyme + 1824 AMP C10H12N5O7P + 1824 Diphosphate + 3648 GDP C10H12N5O11P2 + 3648 Phosphate | cytosol | - | R_gene | -
ADSS_enzyme | 64 L-Alanine + 8 L-Cysteine + 62 L-Aspartate + 58 L-Glutamate + 24 L-Phenylalanine + 92 Glycine + 12 L-Histidine + 40 L-Isoleucine + 44 L-Lysine + 88 L-Leucine + 20 L-Methionine + 26 L-Asparagine + 34 L-Proline + 20 L-Glutamine + 56 L-Arginine + 32 L-Serine + 66 L-Threonine + 78 L-Valine + 8 L-Tryptophan + 32 L-Tyrosine + 2 Magnesium + 864 ATP C10H12N5O13P3 + 1728 GTP C10H12N5O14P3 → ADSS_enzyme + 864 AMP C10H12N5O7P + 864 Diphosphate + 1728 GDP C10H12N5O11P2 + 1728 Phosphate | cytosol | - | R_gene | -
AGPAT160_enzyme | 19 L-Alanine + 5 L-Cysteine + 6 L-Aspartate + 11 L-Glutamate + 12 L-Phenylalanine + 17 Glycine + 8 L-Histidine + 22 L-Isoleucine + 14 L-Lysine + 21 L-Leucine + 6 L-Methionine + 14 L-Asparagine + 13 L-Proline + 6 L-Glutamine + 15 L-Arginine + 12 L-Serine + 13 L-Threonine + 20 L-Valine + 3 L-Tryptophan + 8 L-Tyrosine + 245 ATP C10H12N5O13P3 + 490 GTP C10H12N5O14P3 → AGPAT160_enzyme + 245 AMP C10H12N5O7P + 245 Diphosphate + 490 GDP C10H12N5O11P2 + 490 Phosphate | cytosol | - | R_gene | -
AGPAT161_enzyme | 19 L-Alanine + 5 L-Cysteine + 6 L-Aspartate + 11 L-Glutamate + 12 L-Phenylalanine + 17 Glycine + 8 L-Histidine + 22 L-Isoleucine + 14 L-Lysine + 21 L-Leucine + 6 L-Methionine + 14 L-Asparagine + 13 L-Proline + 6 L-Glutamine + 15 L-Arginine + 12 L-Serine + 13 L-Threonine + 20 L-Valine + 3 L-Tryptophan + 8 L-Tyrosine + 245 ATP C10H12N5O13P3 + 490 GTP C10H12N5O14P3 → AGPAT161_enzyme + 245 AMP C10H12N5O7P + 245 Diphosphate + 490 GDP C10H12N5O11P2 + 490 Phosphate | cytosol | - | R_gene | -
AGPR_enzyme | 40 L-Alanine + 7 L-Cysteine + 15 L-Aspartate + 15 L-Glutamate + 14 L-Phenylalanine + 26 Glycine + 12 L-Histidine + 18 L-Isoleucine + 12 L-Lysine + 38 L-Leucine + 3 L-Methionine + 14 L-Asparagine + 18 L-Proline + 19 L-Glutamine + 8 L-Arginine + 16 L-Serine + 17 L-Threonine + 28 L-Valine + 2 L-Tryptophan + 12 L-Tyrosine + 334 ATP C10H12N5O13P3 + 668 GTP C10H12N5O14P3 → AGPR_enzyme + 334 AMP C10H12N5O7P + 334 Diphosphate + 668 GDP C10H12N5O11P2 + 668 Phosphate | cytosol | - | R_gene | -
AHCYSNS_enzyme | 64 L-Alanine + 10 L-Cysteine + 24 L-Aspartate + 30 L-Glutamate + 16 L-Phenylalanine + 44 Glycine + 14 L-Histidine + 36 L-Isoleucine + 22 L-Lysine + 46 L-Leucine + 8 L-Methionine + 18 L-Asparagine + 12 L-Proline + 16 L-Glutamine + 12 L-Arginine + 24 L-Serine + 18 L-Threonine + 42 L-Valine + 8 L-Tyrosine + 464 ATP C10H12N5O13P3 + 928 GTP C10H12N5O14P3 → AHCYSNS_enzyme + 464 AMP C10H12N5O7P + 464 Diphosphate + 928 GDP C10H12N5O11P2 + 928 Phosphate | cytosol | - | R_gene | -
AICART_enzyme | 70 L-Alanine + 7 L-Cysteine + 34 L-Aspartate + 36 L-Glutamate + 21 L-Phenylalanine + 42 Glycine + 11 L-Histidine + 35 L-Isoleucine + 28 L-Lysine + 33 L-Leucine + 16 L-Methionine + 19 L-Asparagine + 17 L-Proline + 20 L-Glutamine + 30 L-Arginine + 29 L-Serine + 23 L-Threonine + 43 L-Valine + 2 L-Tryptophan + 13 L-Tyrosine + 529 ATP C10H12N5O13P3 + 1058 GTP C10H12N5O14P3 → AICART_enzyme + 529 AMP C10H12N5O7P + 529 Diphosphate + 1058 GDP C10H12N5O11P2 + 1058 Phosphate | cytosol | - | R_gene | -
AIRC2_enzyme | 62 L-Alanine + 8 L-Cysteine + 28 L-Aspartate + 48 L-Glutamate + 24 L-Phenylalanine + 56 Glycine + 20 L-Histidine + 34 L-Isoleucine + 16 L-Lysine + 84 L-Leucine + 14 L-Methionine + 28 L-Asparagine + 48 L-Proline + 46 L-Glutamine + 42 L-Arginine + 32 L-Serine + 34 L-Threonine + 54 L-Valine + 18 L-Tryptophan + 14 L-Tyrosine + 710 ATP C10H12N5O13P3 + 1420 GTP C10H12N5O14P3 → AIRC2_enzyme + 710 AMP C10H12N5O7P + 710 Diphosphate + 1420 GDP C10H12N5O11P2 + 1420 Phosphate | cytosol | - | R_gene | -
AIRC3_enzyme | 224 L-Alanine + 56 L-Aspartate + 72 L-Glutamate + 32 L-Phenylalanine + 104 Glycine + 48 L-Histidine + 80 L-Isoleucine + 48 L-Lysine + 112 L-Leucine + 40 L-Methionine + 56 L-Asparagine + 80 L-Proline + 56 L-Glutamine + 56 L-Arginine + 88 L-Serine + 48 L-Threonine + 120 L-Valine + 16 L-Tryptophan + 16 L-Tyrosine + 1352 ATP C10H12N5O13P3 + 2704 GTP C10H12N5O14P3 → AIRC3_enzyme + 1352 AMP C10H12N5O7P + 1352 Diphosphate + 2704 GDP C10H12N5O11P2 + 2704 Phosphate | cytosol | - | R_gene | -
AKGDH_enzyme | 1310 L-Alanine + 30 L-Cysteine + 802 L-Aspartate + 978 L-Glutamate + 298 L-Phenylalanine + 884 Glycine + 262 L-Histidine + 600 L-Isoleucine + 766 L-Lysine + 1218 L-Leucine + 382 L-Methionine + 412 L-Asparagine + 634 L-Proline + 340 L-Glutamine + 766 L-Arginine + 718 L-Serine + 712 L-Threonine + 1116 L-Valine + 60 L-Tryptophan + 246 L-Tyrosine + 2 FAD + 2 Thiamine diphosphate + 12534 ATP C10H12N5O13P3 + 25068 GTP C10H12N5O14P3 → AKGDH_enzyme + 12534 AMP C10H12N5O7P + 12534 Diphosphate + 25068 GDP C10H12N5O11P2 + 25068 Phosphate | cytosol | - | R_gene | -
ALAALAr_enzyme | 39 L-Alanine + 4 L-Cysteine + 25 L-Aspartate + 21 L-Glutamate + 12 L-Phenylalanine + 26 Glycine + 9 L-Histidine + 26 L-Isoleucine + 18 L-Lysine + 35 L-Leucine + 6 L-Methionine + 17 L-Asparagine + 16 L-Proline + 15 L-Glutamine + 13 L-Arginine + 21 L-Serine + 18 L-Threonine + 33 L-Valine + 2 L-Tryptophan + 8 L-Tyrosine + 2 Magnesium + 364 ATP C10H12N5O13P3 + 728 GTP C10H12N5O14P3 → ALAALAr_enzyme + 364 AMP C10H12N5O7P + 364 Diphosphate + 728 GDP C10H12N5O11P2 + 728 Phosphate | cytosol | - | R_gene | -
ALAR_enzyme | 42 L-Alanine + 4 L-Cysteine + 16 L-Aspartate + 19 L-Glutamate + 6 L-Phenylalanine + 33 Glycine + 10 L-Histidine + 21 L-Isoleucine + 9 L-Lysine + 35 L-Leucine + 12 L-Methionine + 10 L-Asparagine + 16 L-Proline + 16 L-Glutamine + 24 L-Arginine + 16 L-Serine + 22 L-Threonine + 27 L-Valine + 9 L-Tryptophan + 9 L-Tyrosine + Pyridoxine 5'-phosphate + 356 ATP C10H12N5O13P3 + 712 GTP C10H12N5O14P3 → ALAR_enzyme + 356 AMP C10H12N5O7P + 356 Diphosphate + 712 GDP C10H12N5O11P2 + 712 Phosphate | cytosol | - | R_gene | -
ALCD2x_enzyme | 4840 L-Alanine + 360 L-Cysteine + 2000 L-Aspartate + 2160 L-Glutamate + 1240 L-Phenylalanine + 2480 Glycine + 800 L-Histidine + 2400 L-Isoleucine + 2600 L-Lysine + 2880 L-Leucine + 840 L-Methionine + 1360 L-Asparagine + 1640 L-Proline + 960 L-Glutamine + 1280 L-Arginine + 2000 L-Serine + 1960 L-Threonine + 2520 L-Valine + 200 L-Tryptophan + 1120 L-Tyrosine + 40 Fe2+ + 35640 ATP C10H12N5O13P3 + 71280 GTP C10H12N5O14P3 → ALCD2x_enzyme + 35640 AMP C10H12N5O7P + 35640 Diphosphate + 71280 GDP C10H12N5O11P2 + 71280 Phosphate | cytosol | - | R_gene | -
AMAOTr_enzyme | 102 L-Alanine + 20 L-Cysteine + 42 L-Aspartate + 52 L-Glutamate + 34 L-Phenylalanine + 66 Glycine + 28 L-Histidine + 50 L-Isoleucine + 22 L-Lysine + 74 L-Leucine + 44 L-Methionine + 20 L-Asparagine + 46 L-Proline + 42 L-Glutamine + 46 L-Arginine + 36 L-Serine + 44 L-Threonine + 54 L-Valine + 18 L-Tryptophan + 18 L-Tyrosine + 2 Pyridoxine 5'-phosphate + 858 ATP C10H12N5O13P3 + 1716 GTP C10H12N5O14P3 → AMAOTr_enzyme + 858 AMP C10H12N5O7P + 858 Diphosphate + 1716 GDP C10H12N5O11P2 + 1716 Phosphate | cytosol | - | R_gene | -
AMPMS2_enzyme | 116 L-Alanine + 18 L-Cysteine + 60 L-Aspartate + 110 L-Glutamate + 44 L-Phenylalanine + 98 Glycine + 44 L-Histidine + 90 L-Isoleucine + 46 L-Lysine + 90 L-Leucine + 42 L-Methionine + 40 L-Asparagine + 64 L-Proline + 54 L-Glutamine + 88 L-Arginine + 60 L-Serine + 78 L-Threonine + 62 L-Valine + 18 L-Tryptophan + 40 L-Tyrosine + 2 [4Fe-4S] iron-sulfur cluster + 1262 ATP C10H12N5O13P3 + 2524 GTP C10H12N5O14P3 → AMPMS2_enzyme + 1262 AMP C10H12N5O7P + 1262 Diphosphate + 2524 GDP C10H12N5O11P2 + 2524 Phosphate | cytosol | - | R_gene | -
ANPRT_enzyme | 132 L-Alanine + 10 L-Cysteine + 42 L-Aspartate + 58 L-Glutamate + 30 L-Phenylalanine + 92 Glycine + 44 L-Histidine + 54 L-Isoleucine + 28 L-Lysine + 132 L-Leucine + 26 L-Methionine + 46 L-Asparagine + 58 L-Proline + 54 L-Glutamine + 50 L-Arginine + 62 L-Serine + 50 L-Threonine + 66 L-Valine + 2 L-Tryptophan + 26 L-Tyrosine + 1062 ATP C10H12N5O13P3 + 2124 GTP C10H12N5O14P3 → ANPRT_enzyme + 1062 AMP C10H12N5O7P + 1062 Diphosphate + 2124 GDP C10H12N5O11P2 + 2124 Phosphate | cytosol | - | R_gene | -
ANS_enzyme | 238 L-Alanine + 34 L-Cysteine + 112 L-Aspartate + 128 L-Glutamate + 70 L-Phenylalanine + 150 Glycine + 66 L-Histidine + 88 L-Isoleucine + 58 L-Lysine + 266 L-Leucine + 50 L-Methionine + 80 L-Asparagine + 114 L-Proline + 96 L-Glutamine + 130 L-Arginine + 134 L-Serine + 100 L-Threonine + 132 L-Valine + 2 L-Tryptophan + 54 L-Tyrosine + 2 Magnesium + 2102 ATP C10H12N5O13P3 + 4204 GTP C10H12N5O14P3 → ANS_enzyme + 2102 AMP C10H12N5O7P + 2102 Diphosphate + 4204 GDP C10H12N5O11P2 + 4204 Phosphate | cytosol | - | R_gene | -
AOXSr2_enzyme | 106 L-Alanine + 10 L-Cysteine + 40 L-Aspartate + 34 L-Glutamate + 22 L-Phenylalanine + 64 Glycine + 24 L-Histidine + 32 L-Isoleucine + 14 L-Lysine + 88 L-Leucine + 16 L-Methionine + 16 L-Asparagine + 28 L-Proline + 54 L-Glutamine + 56 L-Arginine + 58 L-Serine + 28 L-Threonine + 50 L-Valine + 14 L-Tryptophan + 14 L-Tyrosine + 2 Pyridoxine 5'-phosphate + 768 ATP C10H12N5O13P3 + 1536 GTP C10H12N5O14P3 → AOXSr2_enzyme + 768 AMP C10H12N5O7P + 768 Diphosphate + 1536 GDP C10H12N5O11P2 + 1536 Phosphate | cytosol | - | R_gene | -
APG3PAT160_enzyme | 20 L-Alanine + 5 L-Cysteine + 5 L-Aspartate + 4 L-Glutamate + 11 L-Phenylalanine + 24 Glycine + 3 L-Histidine + 17 L-Isoleucine + 10 L-Lysine + 25 L-Leucine + 5 L-Methionine + 3 L-Asparagine + 12 L-Proline + 3 L-Glutamine + 9 L-Arginine + 13 L-Serine + 9 L-Threonine + 14 L-Valine + 9 L-Tryptophan + 4 L-Tyrosine + 205 ATP C10H12N5O13P3 + 410 GTP C10H12N5O14P3 → APG3PAT160_enzyme + 205 AMP C10H12N5O7P + 205 Diphosphate + 410 GDP C10H12N5O11P2 + 410 Phosphate | cytosol | - | R_gene | -
APG3PAT161_enzyme | 20 L-Alanine + 5 L-Cysteine + 5 L-Aspartate + 4 L-Glutamate + 11 L-Phenylalanine + 24 Glycine + 3 L-Histidine + 17 L-Isoleucine + 10 L-Lysine + 25 L-Leucine + 5 L-Methionine + 3 L-Asparagine + 12 L-Proline + 3 L-Glutamine + 9 L-Arginine + 13 L-Serine + 9 L-Threonine + 14 L-Valine + 9 L-Tryptophan + 4 L-Tyrosine + 205 ATP C10H12N5O13P3 + 410 GTP C10H12N5O14P3 → APG3PAT161_enzyme + 205 AMP C10H12N5O7P + 205 Diphosphate + 410 GDP C10H12N5O11P2 + 410 Phosphate | cytosol | - | R_gene | -
APRAUR_enzyme | 76 L-Alanine + 12 L-Cysteine + 34 L-Aspartate + 42 L-Glutamate + 12 L-Phenylalanine + 60 Glycine + 26 L-Histidine + 34 L-Isoleucine + 26 L-Lysine + 80 L-Leucine + 20 L-Methionine + 14 L-Asparagine + 44 L-Proline + 54 L-Glutamine + 50 L-Arginine + 32 L-Serine + 38 L-Threonine + 54 L-Valine + 10 L-Tryptophan + 16 L-Tyrosine + 2 Zinc + 734 ATP C10H12N5O13P3 + 1468 GTP C10H12N5O14P3 → APRAUR_enzyme + 734 AMP C10H12N5O7P + 734 Diphosphate + 1468 GDP C10H12N5O11P2 + 1468 Phosphate | cytosol | - | R_gene | -
ARGSL_enzyme | 54 L-Alanine + 7 L-Cysteine + 33 L-Aspartate + 30 L-Glutamate + 14 L-Phenylalanine + 32 Glycine + 9 L-Histidine + 14 L-Isoleucine + 21 L-Lysine + 59 L-Leucine + 10 L-Methionine + 11 L-Asparagine + 13 L-Proline + 33 L-Glutamine + 26 L-Arginine + 25 L-Serine + 18 L-Threonine + 33 L-Valine + 7 L-Tryptophan + 8 L-Tyrosine + 457 ATP C10H12N5O13P3 + 914 GTP C10H12N5O14P3 → ARGSL_enzyme + 457 AMP C10H12N5O7P + 457 Diphosphate + 914 GDP C10H12N5O11P2 + 914 Phosphate | cytosol | - | R_gene | -
ARGSS_enzyme | 140 L-Alanine + 12 L-Cysteine + 108 L-Aspartate + 136 L-Glutamate + 52 L-Phenylalanine + 172 Glycine + 40 L-Histidine + 108 L-Isoleucine + 76 L-Lysine + 172 L-Leucine + 68 L-Methionine + 80 L-Asparagine + 52 L-Proline + 68 L-Glutamine + 108 L-Arginine + 96 L-Serine + 116 L-Threonine + 84 L-Valine + 24 L-Tryptophan + 76 L-Tyrosine + 1788 ATP C10H12N5O13P3 + 3576 GTP C10H12N5O14P3 → ARGSS_enzyme + 1788 AMP C10H12N5O7P + 1788 Diphosphate + 3576 GDP C10H12N5O11P2 + 3576 Phosphate | cytosol | - | R_gene | -
ASAD_enzyme | 60 L-Alanine + 8 L-Cysteine + 46 L-Aspartate + 36 L-Glutamate + 24 L-Phenylalanine + 70 Glycine + 10 L-Histidine + 40 L-Isoleucine + 26 L-Lysine + 82 L-Leucine + 24 L-Methionine + 28 L-Asparagine + 32 L-Proline + 30 L-Glutamine + 42 L-Arginine + 42 L-Serine + 52 L-Threonine + 56 L-Valine + 16 L-Tryptophan + 10 L-Tyrosine + 734 ATP C10H12N5O13P3 + 1468 GTP C10H12N5O14P3 → ASAD_enzyme + 734 AMP C10H12N5O7P + 734 Diphosphate + 1468 GDP C10H12N5O11P2 + 1468 Phosphate | cytosol | - | R_gene | -
ASNS2_enzyme | 54 L-Alanine + 4 L-Cysteine + 48 L-Aspartate + 46 L-Glutamate + 20 L-Phenylalanine + 58 Glycine + 26 L-Histidine + 28 L-Isoleucine + 30 L-Lysine + 80 L-Leucine + 12 L-Methionine + 6 L-Asparagine + 28 L-Proline + 40 L-Glutamine + 38 L-Arginine + 44 L-Serine + 24 L-Threonine + 48 L-Valine + 16 L-Tryptophan + 10 L-Tyrosine + 660 ATP C10H12N5O13P3 + 1320 GTP C10H12N5O14P3 → ASNS2_enzyme + 660 AMP C10H12N5O7P + 660 Diphosphate + 1320 GDP C10H12N5O11P2 + 1320 Phosphate | cytosol | - | R_gene | -
ASP1DC_enzyme | 144 L-Alanine + 16 L-Cysteine + 64 L-Aspartate + 64 L-Glutamate + 32 L-Phenylalanine + 64 Glycine + 32 L-Histidine + 96 L-Isoleucine + 40 L-Lysine + 40 L-Leucine + 32 L-Methionine + 48 L-Asparagine + 24 L-Proline + 24 L-Glutamine + 64 L-Arginine + 48 L-Serine + 56 L-Threonine + 80 L-Valine + 16 L-Tryptophan + 24 L-Tyrosine + 8 Pyruvate + 1008 ATP C10H12N5O13P3 + 2016 GTP C10H12N5O14P3 → ASP1DC_enzyme + 1008 AMP C10H12N5O7P + 1008 Diphosphate + 2016 GDP C10H12N5O11P2 + 2016 Phosphate | cytosol | - | R_gene | -
ASPCT_enzyme | 264 L-Alanine + 30 L-Cysteine + 180 L-Aspartate + 144 L-Glutamate + 102 L-Phenylalanine + 126 Glycine + 90 L-Histidine + 162 L-Isoleucine + 156 L-Lysine + 318 L-Leucine + 66 L-Methionine + 156 L-Asparagine + 114 L-Proline + 120 L-Glutamine + 138 L-Arginine + 186 L-Serine + 150 L-Threonine + 204 L-Valine + 12 L-Tryptophan + 66 L-Tyrosine + 6 Zinc + 2784 ATP C10H12N5O13P3 + 5568 GTP C10H12N5O14P3 → ASPCT_enzyme + 2784 AMP C10H12N5O7P + 2784 Diphosphate + 5568 GDP C10H12N5O11P2 + 5568 Phosphate | cytosol | - | R_gene | -
ASPK_enzyme | 332 L-Alanine + 36 L-Cysteine + 228 L-Aspartate + 176 L-Glutamate + 112 L-Phenylalanine + 252 Glycine + 80 L-Histidine + 136 L-Isoleucine + 80 L-Lysine + 408 L-Leucine + 40 L-Methionine + 88 L-Asparagine + 112 L-Proline + 192 L-Glutamine + 228 L-Arginine + 244 L-Serine + 116 L-Threonine + 264 L-Valine + 48 L-Tryptophan + 68 L-Tyrosine + 3240 ATP C10H12N5O13P3 + 6480 GTP C10H12N5O14P3 → ASPK_enzyme + 3240 AMP C10H12N5O7P + 3240 Diphosphate + 6480 GDP C10H12N5O11P2 + 6480 Phosphate | cytosol | - | R_gene | -
ASPO5_enzyme | 47 L-Alanine + 9 L-Cysteine + 33 L-Aspartate + 36 L-Glutamate + 15 L-Phenylalanine + 41 Glycine + 26 L-Histidine + 32 L-Isoleucine + 12 L-Lysine + 52 L-Leucine + 13 L-Methionine + 21 L-Asparagine + 23 L-Proline + 15 L-Glutamine + 41 L-Arginine + 29 L-Serine + 30 L-Threonine + 40 L-Valine + 8 L-Tryptophan + 17 L-Tyrosine + FAD + 540 ATP C10H12N5O13P3 + 1080 GTP C10H12N5O14P3 → ASPO5_enzyme + 540 AMP C10H12N5O7P + 540 Diphosphate + 1080 GDP C10H12N5O11P2 + 1080 Phosphate | cytosol | - | R_gene | -
ASPTA_enzyme | 92 L-Alanine + 10 L-Cysteine + 40 L-Aspartate + 54 L-Glutamate + 40 L-Phenylalanine + 60 Glycine + 12 L-Histidine + 34 L-Isoleucine + 36 L-Lysine + 76 L-Leucine + 16 L-Methionine + 46 L-Asparagine + 30 L-Proline + 32 L-Glutamine + 44 L-Arginine + 42 L-Serine + 44 L-Threonine + 52 L-Valine + 10 L-Tryptophan + 22 L-Tyrosine + 2 Pyridoxine 5'-phosphate + 792 ATP C10H12N5O13P3 + 1584 GTP C10H12N5O14P3 → ASPTA_enzyme + 792 AMP C10H12N5O7P + 792 Diphosphate + 1584 GDP C10H12N5O11P2 + 1584 Phosphate | cytosol | - | R_gene | -
ATPPRT_enzyme | 46 L-Alanine + 10 L-Cysteine + 40 L-Aspartate + 48 L-Glutamate + 8 L-Phenylalanine + 42 Glycine + 8 L-Histidine + 44 L-Isoleucine + 26 L-Lysine + 82 L-Leucine + 26 L-Methionine + 16 L-Asparagine + 24 L-Proline + 22 L-Glutamine + 50 L-Arginine + 34 L-Serine + 26 L-Threonine + 32 L-Valine + 4 L-Tryptophan + 10 L-Tyrosine + 2 Magnesium + 598 ATP C10H12N5O13P3 + 1196 GTP C10H12N5O14P3 → ATPPRT_enzyme + 598 AMP C10H12N5O7P + 598 Diphosphate + 1196 GDP C10H12N5O11P2 + 1196 Phosphate | cytosol | - | R_gene | -